Bacillus_thermoamylovorans (opencobra/cobratoolbox): Fructose and mannose metabolism
Organism: Caldibacillus thermoamylovorans
14 reactions and 17 genes.

1. D-Fructose 1-phosphate D-glyceraldehyde-3-phosphate-lyase, EC 4.1.2.13
   D-Fructose 1-phosphate <=> D-Glyceraldehyde + Dihydroxyacetone phosphate  (cytosol)
   Genes: g.239847.CDS.3508 or g.239847.CDS.3614

2. Rhamnulose-1-phosphate aldolase, EC 4.1.2.19
   L-Rhamnulose 1-phosphate <=> Dihydroxyacetone phosphate + (S)-lactaldehyde  (cytosol)
   Genes: g.239847.CDS.2137 or g.239847.CDS.128

3. triokinase, EC 2.7.1.28
   ATP + D-Glyceraldehyde => H+ + ADP + Glyceraldehyde 3-phosphate  (cytosol)
   Genes: g.239847.CDS.3594

4. Fucokinase, EC 2.7.1.52
   ATP + L-fucose => H+ + ADP + L-Fucose 1-phosphate  (cytosol)
   Genes: g.239847.CDS.1310

5. GDP-D-mannose dehydratase, EC 4.2.1.47
   GDP-alpha-D-mannose(2-) => H2O + GDP-4-dehydro-6-deoxy-alpha-D-mannose(2-)  (cytosol)
   Genes: g.239847.CDS.1274

6. hexokinase (D-mannose:ATP), EC 2.7.1.1, 2.7.1.7
   ATP + D-Mannose => H+ + ADP + D-Mannose 6-phosphate  (cytosol)

7. mannose-6-phosphate isomerase, EC 5.3.1.8
   D-Mannose 6-phosphate <=> D-Fructose 6-phosphate  (cytosol)
   Genes: g.239847.CDS.3042 or g.239847.CDS.232

8. D-Fructose-6-phosphate D-erythrose-4-phosphate-lyase
   phosphate + D-Fructose 6-phosphate => H2O + Acetyl phosphate + D-Erythrose 4-phosphate  (cytosol)
   Genes: g.239847.CDS.128

9. UTP:D-fructose-6-phosphate 1-phosphotransferase EC:2.7.1.11
   D-Fructose 6-phosphate + UTP => H+ + UDP + D-Fructose 1,6-bisphosphate  (cytosol)
   Genes: g.239847.CDS.445

10. phosphomannomutase, EC 5.4.2.8
   D-Mannose 1-phosphate <=> D-Mannose 6-phosphate  (cytosol)
   Genes: g.239847.CDS.557

11. L-rhamnose isomerase, EC 5.3.1.14
   L-Rhamnose <=> L-Rhamnulose  (cytosol)
   Genes: g.239847.CDS.2065 or g.239847.CDS.2065

12. rhamnulokinase, EC 2.7.1.5
   ATP + L-Rhamnulose => H+ + ADP + L-Rhamnulose 1-phosphate  (cytosol)
   Genes: g.239847.CDS.2803

13. xylose isomerase, EC 5.3.1.5
   D-glucose <=> D-Fructose  (cytosol)
   Genes: g.239847.CDS.815 or g.239847.CDS.2376

14. hexokinase (D-fructose:ATP), EC 2.7.1.1, 2.7.1.4
   ATP + D-Fructose => H+ + ADP + D-Fructose 6-phosphate  (cytosol)
   Genes: g.239847.CDS.3135 or g.239847.CDS.3068